iCN718 strain model 470.3106: Selenoamino acid metabolism
Organism: Acinetobacter baumannii strain 470.3106
7 reactions and 8 genes.

reaction | equation | compartment | EC | gene rule | PMID
Selenocystathionine L-homocysteine-lyase (deaminating), cytosol | H2O + Selenocystathionine → H+ + Ammonium + Pyruvate + Selenohomocysteine | cytosol | 4.4.1.8 | ABAYE0405 | -
Se-Adenosylselenohomocysteine hydrolase | H2O + Se-Adenosylselenohomocysteine ⇌ Adenosine + H+ + Selenohomocysteine | cytosol | 3.3.1.1 | ABAYE1142 | -
Se-Adenosylselenohomocysteine hydrolase | H2O + Se-Adenosylselenohomocysteine → Adenosine + Selenohomocysteine | cytosol | 3.3.1.1 | - | -
Selenomethionine adenosyltransferase | ATP C10H12N5O13P3 + H2O + Selenomethionine → Phosphate + Diphosphate + Se-Adenosylselenomethionine | cytosol | 2.5.1.6 | ABAYE2118 | -
Selenate adenylyltransferase | ATP C10H12N5O13P3 + H+ + Selenate ⇌ Adenylylselenate + Diphosphate | cytosol | 2.7.7.4 | ABAYE2790 and ABAYE2791 | -
O3-Acetyl-L-serine acetate-lyase (adding hydrogen sulfide), cytosol | O-Acetyl-L-serine + Selenide → Acetate + 2 H+ + Selenocysteine | cytosol | 2.5.1.47 | ABAYE3184 or ABAYE3696 | -
Selenocysteine lyase (nadph) | NADPH + Selenocysteine ⇌ L-Alanine + NADP+ + Selenide | cytosol | - | ABAYE2250 | -